One subsystem of ecModel (SysBioChalmers/EnzymeConstrained_humanModels), a genome-scale metabolic model of Homo sapiens: 3437 reactions and 344 genes (part 11 of 15).

2267. (No1)
   4.6296e-05 prot_Q6PCB7 [extracellular] + pmet_HMR_8940 [extracellular] => Na+ [cytosol] + oleate [cytosol]
   Genes: SLC27A1

2268. (No2)
   4.6296e-05 prot_Q5K4L6 [extracellular] + pmet_HMR_8940 [extracellular] => Na+ [cytosol] + oleate [cytosol]
   Genes: SLC27A3

2269. (No3)
   4.6296e-05 prot_Q6P1M0 [extracellular] + pmet_HMR_8940 [extracellular] => Na+ [cytosol] + oleate [cytosol]
   Genes: SLC27A4

2270. Uptake of Octadecenoate (No1)
   ATP [cytosol] + CoA [cytosol] + oleate [extracellular] + 4.6296e-05 prot_Q6P1M0 [extracellular] => AMP [cytosol] + oleoyl-CoA [cytosol] + PPi [cytosol]
   Genes: SLC27A4

2271. (No2)
   4.6296e-05 prot_Q6PCB7 [extracellular] + pmet_HMR_0262 [extracellular] => oleate [cytosol]
   Genes: SLC27A1

2272. (No3)
   4.6296e-05 prot_P16671 [extracellular] + pmet_HMR_0262 [extracellular] => oleate [cytosol]
   Genes: CD36

2273. (No4)
   4.6296e-05 prot_Q5K4L6 [extracellular] + pmet_HMR_0262 [extracellular] => oleate [cytosol]
   Genes: SLC27A3

2274. (No5)
   4.6296e-05 prot_Q01469 [extracellular] + pmet_HMR_0262 [extracellular] => oleate [cytosol]
   Genes: FABP5

2275. (No6)
   4.6296e-05 prot_Q6P1M0 [extracellular] + pmet_HMR_0262 [extracellular] => oleate [cytosol]
   Genes: SLC27A4

2276. (No7)
   4.6296e-05 prot_P51161 [extracellular] + pmet_HMR_0262 [extracellular] => oleate [cytosol]
   Genes: FABP6

2277. HMR 0281
   ATP [cytosol] + H2O [cytosol] + nonadecylic acid [cytosol] => ADP [cytosol] + nonadecylic acid [extracellular] + Pi [cytosol]
   Genes: ABCA1

2278. (arm)
   nonadecylic acid => pmet_HMR_0278  (extracellular)
   Genes: FABP3 or SLC27A1 or CD36 or SLC27A3 or FABP5 or SLC27A4 or FABP6

2279. (No1)
   4.6296e-05 prot_P05413 [extracellular] + pmet_HMR_0278 [extracellular] => nonadecylic acid [cytosol]
   Genes: FABP3

2280. (No2)
   4.6296e-05 prot_Q6PCB7 [extracellular] + pmet_HMR_0278 [extracellular] => nonadecylic acid [cytosol]
   Genes: SLC27A1

2281. (No3)
   4.6296e-05 prot_P16671 [extracellular] + pmet_HMR_0278 [extracellular] => nonadecylic acid [cytosol]
   Genes: CD36

2282. (No4)
   4.6296e-05 prot_Q5K4L6 [extracellular] + pmet_HMR_0278 [extracellular] => nonadecylic acid [cytosol]
   Genes: SLC27A3

2283. (No5)
   4.6296e-05 prot_Q01469 [extracellular] + pmet_HMR_0278 [extracellular] => nonadecylic acid [cytosol]
   Genes: FABP5

2284. (No6)
   4.6296e-05 prot_Q6P1M0 [extracellular] + pmet_HMR_0278 [extracellular] => nonadecylic acid [cytosol]
   Genes: SLC27A4

2285. (No7)
   4.6296e-05 prot_P51161 [extracellular] + pmet_HMR_0278 [extracellular] => nonadecylic acid [cytosol]
   Genes: FABP6

2286. HMR 0307
   ATP [cytosol] + H2O [cytosol] + mead acid [cytosol] => ADP [cytosol] + mead acid [extracellular] + Pi [cytosol]
   Genes: ABCA1

2287. (arm)
   mead acid => pmet_HMR_0304  (extracellular)
   Genes: FABP3 or SLC27A1 or CD36 or SLC27A3 or FABP5 or SLC27A4 or FABP6

2288. (No1)
   4.6296e-05 prot_P05413 [extracellular] + pmet_HMR_0304 [extracellular] => mead acid [cytosol]
   Genes: FABP3

2289. (No2)
   4.6296e-05 prot_Q6PCB7 [extracellular] + pmet_HMR_0304 [extracellular] => mead acid [cytosol]
   Genes: SLC27A1

2290. (No3)
   4.6296e-05 prot_P16671 [extracellular] + pmet_HMR_0304 [extracellular] => mead acid [cytosol]
   Genes: CD36

2291. (No4)
   4.6296e-05 prot_Q5K4L6 [extracellular] + pmet_HMR_0304 [extracellular] => mead acid [cytosol]
   Genes: SLC27A3

2292. (No5)
   4.6296e-05 prot_Q01469 [extracellular] + pmet_HMR_0304 [extracellular] => mead acid [cytosol]
   Genes: FABP5

2293. (No6)
   4.6296e-05 prot_Q6P1M0 [extracellular] + pmet_HMR_0304 [extracellular] => mead acid [cytosol]
   Genes: SLC27A4

2294. (No7)
   4.6296e-05 prot_P51161 [extracellular] + pmet_HMR_0304 [extracellular] => mead acid [cytosol]
   Genes: FABP6

2295. HMR 0329
   ATP [cytosol] + H2O [cytosol] + tricosanoic acid [cytosol] => ADP [cytosol] + Pi [cytosol] + tricosanoic acid [extracellular]
   Genes: ABCA1

2296. (arm)
   tricosanoic acid => pmet_HMR_0326  (extracellular)
   Genes: FABP3 or SLC27A1 or CD36 or SLC27A3 or FABP5 or SLC27A4 or FABP6

2297. (No1)
   4.6296e-05 prot_P05413 [extracellular] + pmet_HMR_0326 [extracellular] => tricosanoic acid [cytosol]
   Genes: FABP3

2298. (No2)
   4.6296e-05 prot_Q6PCB7 [extracellular] + pmet_HMR_0326 [extracellular] => tricosanoic acid [cytosol]
   Genes: SLC27A1

2299. (No3)
   4.6296e-05 prot_P16671 [extracellular] + pmet_HMR_0326 [extracellular] => tricosanoic acid [cytosol]
   Genes: CD36

2300. (No4)
   4.6296e-05 prot_Q5K4L6 [extracellular] + pmet_HMR_0326 [extracellular] => tricosanoic acid [cytosol]
   Genes: SLC27A3

2301. (No5)
   4.6296e-05 prot_Q01469 [extracellular] + pmet_HMR_0326 [extracellular] => tricosanoic acid [cytosol]
   Genes: FABP5

2302. (No6)
   4.6296e-05 prot_Q6P1M0 [extracellular] + pmet_HMR_0326 [extracellular] => tricosanoic acid [cytosol]
   Genes: SLC27A4

2303. (No7)
   4.6296e-05 prot_P51161 [extracellular] + pmet_HMR_0326 [extracellular] => tricosanoic acid [cytosol]
   Genes: FABP6

2304. HMR_0339
   ATP [cytosol] + H2O [cytosol] + nervonic acid [cytosol] => ADP [cytosol] + nervonic acid [extracellular] + Pi [cytosol]
   Genes: ABCA1

2305. (arm)
   nervonic acid => pmet_HMR_0336  (extracellular)
   Genes: FABP3 or SLC27A1 or CD36 or SLC27A3 or FABP5 or SLC27A4 or FABP6

2306. (No1)
   4.6296e-05 prot_P05413 [extracellular] + pmet_HMR_0336 [extracellular] => nervonic acid [cytosol]
   Genes: FABP3

2307. (No2)
   4.6296e-05 prot_Q6PCB7 [extracellular] + pmet_HMR_0336 [extracellular] => nervonic acid [cytosol]
   Genes: SLC27A1

2308. (No3)
   4.6296e-05 prot_P16671 [extracellular] + pmet_HMR_0336 [extracellular] => nervonic acid [cytosol]
   Genes: CD36

2309. (No4)
   4.6296e-05 prot_Q5K4L6 [extracellular] + pmet_HMR_0336 [extracellular] => nervonic acid [cytosol]
   Genes: SLC27A3

2310. (No5)
   4.6296e-05 prot_Q01469 [extracellular] + pmet_HMR_0336 [extracellular] => nervonic acid [cytosol]
   Genes: FABP5

2311. (No6)
   4.6296e-05 prot_Q6P1M0 [extracellular] + pmet_HMR_0336 [extracellular] => nervonic acid [cytosol]
   Genes: SLC27A4

2312. (No7)
   4.6296e-05 prot_P51161 [extracellular] + pmet_HMR_0336 [extracellular] => nervonic acid [cytosol]
   Genes: FABP6

2313. (arm)
   Na+ + nervonic acid => pmet_HMR_8947  (extracellular)
   Genes: SLC27A1 or SLC27A3 or SLC27A4

2314. (No1)
   4.6296e-05 prot_Q6PCB7 [extracellular] + pmet_HMR_8947 [extracellular] => Na+ [cytosol] + nervonic acid [cytosol]
   Genes: SLC27A1

2315. (No2)
   4.6296e-05 prot_Q5K4L6 [extracellular] + pmet_HMR_8947 [extracellular] => Na+ [cytosol] + nervonic acid [cytosol]
   Genes: SLC27A3

2316. (No3)
   4.6296e-05 prot_Q6P1M0 [extracellular] + pmet_HMR_8947 [extracellular] => Na+ [cytosol] + nervonic acid [cytosol]
   Genes: SLC27A4

2317. Transport of 15-Tetracosenoate, Diffusion (arm)
   ATP [cytosol] + H2O [cytosol] + nervonic acid [extracellular] => pmet_NRVNCABCt [cytosol]
   Genes: SLC27A5 or SLC27A1 or SLC27A2 or SLC27A3 or SLC27A4

2318. Transport of 15-Tetracosenoate, Diffusion (No1)
   0.00017815 prot_Q9Y2P5 [extracellular] + pmet_NRVNCABCt [cytosol] => ADP [cytosol] + H+ [cytosol] + nervonic acid [cytosol] + Pi [cytosol]
   Genes: SLC27A5

2319. Transport of 15-Tetracosenoate, Diffusion (No2)
   4.6296e-05 prot_Q6PCB7 [extracellular] + pmet_NRVNCABCt [cytosol] => ADP [cytosol] + H+ [cytosol] + nervonic acid [cytosol] + Pi [cytosol]
   Genes: SLC27A1

2320. Transport of 15-Tetracosenoate, Diffusion (No3)
   0.0095785 prot_O14975 [extracellular] + pmet_NRVNCABCt [cytosol] => ADP [cytosol] + H+ [cytosol] + nervonic acid [cytosol] + Pi [cytosol]
   Genes: SLC27A2

2321. Transport of 15-Tetracosenoate, Diffusion (No4)
   4.6296e-05 prot_Q5K4L6 [extracellular] + pmet_NRVNCABCt [cytosol] => ADP [cytosol] + H+ [cytosol] + nervonic acid [cytosol] + Pi [cytosol]
   Genes: SLC27A3

2322. Transport of 15-Tetracosenoate, Diffusion (No5)
   4.6296e-05 prot_Q6P1M0 [extracellular] + pmet_NRVNCABCt [cytosol] => ADP [cytosol] + H+ [cytosol] + nervonic acid [cytosol] + Pi [cytosol]
   Genes: SLC27A4

2323. HMR 0347
   ATP [cytosol] + H2O [cytosol] + ximenic acid [cytosol] => ADP [cytosol] + Pi [cytosol] + ximenic acid [extracellular]
   Genes: ABCA1

2324. (arm)
   ximenic acid => pmet_HMR_0344  (extracellular)
   Genes: FABP3 or SLC27A1 or CD36 or SLC27A3 or FABP5 or SLC27A4 or FABP6

2325. (No1)
   4.6296e-05 prot_P05413 [extracellular] + pmet_HMR_0344 [extracellular] => ximenic acid [cytosol]
   Genes: FABP3

2326. (No2)
   4.6296e-05 prot_Q6PCB7 [extracellular] + pmet_HMR_0344 [extracellular] => ximenic acid [cytosol]
   Genes: SLC27A1

2327. (No3)
   4.6296e-05 prot_P16671 [extracellular] + pmet_HMR_0344 [extracellular] => ximenic acid [cytosol]
   Genes: CD36

2328. (No4)
   4.6296e-05 prot_Q5K4L6 [extracellular] + pmet_HMR_0344 [extracellular] => ximenic acid [cytosol]
   Genes: SLC27A3

2329. (No5)
   4.6296e-05 prot_Q01469 [extracellular] + pmet_HMR_0344 [extracellular] => ximenic acid [cytosol]
   Genes: FABP5

2330. (No6)
   4.6296e-05 prot_Q6P1M0 [extracellular] + pmet_HMR_0344 [extracellular] => ximenic acid [cytosol]
   Genes: SLC27A4

2331. (No7)
   4.6296e-05 prot_P51161 [extracellular] + pmet_HMR_0344 [extracellular] => ximenic acid [cytosol]
   Genes: FABP6

2332. HMR_0351
   ATP [cytosol] + H2O [cytosol] + linolenate [cytosol] => ADP [cytosol] + linolenate [extracellular] + Pi [cytosol]
   Genes: ABCA1

2333. (arm)
   linolenate => pmet_HMR_0348  (extracellular)
   Genes: FABP3 or SLC27A1 or CD36 or SLC27A3 or FABP5 or SLC27A4 or FABP6

2334. (No1)
   4.6296e-05 prot_P05413 [extracellular] + pmet_HMR_0348 [extracellular] => linolenate [cytosol]
   Genes: FABP3

2335. ATP-Binding Cassette (ABC) Tcdb:3.A.1.211.1
   ATP [cytosol] + H2O [cytosol] + linolenate [cytosol] => ADP [cytosol] + H+ [cytosol] + linolenate [extracellular] + Pi [cytosol]
   Genes: ABCA1

2336. (No2)
   4.6296e-05 prot_Q6PCB7 [extracellular] + pmet_HMR_0348 [extracellular] => linolenate [cytosol]
   Genes: SLC27A1

2337. (No3)
   4.6296e-05 prot_P16671 [extracellular] + pmet_HMR_0348 [extracellular] => linolenate [cytosol]
   Genes: CD36

2338. (No4)
   4.6296e-05 prot_Q5K4L6 [extracellular] + pmet_HMR_0348 [extracellular] => linolenate [cytosol]
   Genes: SLC27A3

2339. (No5)
   4.6296e-05 prot_Q01469 [extracellular] + pmet_HMR_0348 [extracellular] => linolenate [cytosol]
   Genes: FABP5

2340. (No6)
   4.6296e-05 prot_Q6P1M0 [extracellular] + pmet_HMR_0348 [extracellular] => linolenate [cytosol]
   Genes: SLC27A4

2341. (No7)
   4.6296e-05 prot_P51161 [extracellular] + pmet_HMR_0348 [extracellular] => linolenate [cytosol]
   Genes: FABP6

2342. HMR_0355
   ATP [cytosol] + H2O [cytosol] + stearidonic acid [cytosol] => ADP [cytosol] + Pi [cytosol] + stearidonic acid [extracellular]
   Genes: ABCA1

2343. (arm)
   stearidonic acid => pmet_HMR_0352  (extracellular)
   Genes: FABP3 or SLC27A1 or CD36 or SLC27A3 or FABP5 or SLC27A4 or FABP6

2344. (No1)
   4.6296e-05 prot_P05413 [extracellular] + pmet_HMR_0352 [extracellular] => stearidonic acid [cytosol]
   Genes: FABP3

2345. ATP-Binding Cassette (ABC) Tcdb:3.A.1.211.1, EC 1.3.3.6
   ATP [cytosol] + H2O [cytosol] + stearidonic acid [cytosol] => ADP [cytosol] + H+ [cytosol] + Pi [cytosol] + stearidonic acid [extracellular]
   Genes: ABCA1

2346. (No2)
   4.6296e-05 prot_Q6PCB7 [extracellular] + pmet_HMR_0352 [extracellular] => stearidonic acid [cytosol]
   Genes: SLC27A1

2347. (No3)
   4.6296e-05 prot_P16671 [extracellular] + pmet_HMR_0352 [extracellular] => stearidonic acid [cytosol]
   Genes: CD36

2348. (No4)
   4.6296e-05 prot_Q5K4L6 [extracellular] + pmet_HMR_0352 [extracellular] => stearidonic acid [cytosol]
   Genes: SLC27A3

2349. (No5)
   4.6296e-05 prot_Q01469 [extracellular] + pmet_HMR_0352 [extracellular] => stearidonic acid [cytosol]
   Genes: FABP5

2350. (No6)
   4.6296e-05 prot_Q6P1M0 [extracellular] + pmet_HMR_0352 [extracellular] => stearidonic acid [cytosol]
   Genes: SLC27A4

2351. (No7)
   4.6296e-05 prot_P51161 [extracellular] + pmet_HMR_0352 [extracellular] => stearidonic acid [cytosol]
   Genes: FABP6

2352. HMR 0359
   ATP [cytosol] + H2O [cytosol] + omega-3-arachidonic acid [cytosol] => ADP [cytosol] + omega-3-arachidonic acid [extracellular] + Pi [cytosol]
   Genes: ABCA1

2353. (arm)
   omega-3-arachidonic acid => pmet_HMR_0356  (extracellular)
   Genes: FABP3 or SLC27A1 or CD36 or SLC27A3 or FABP5 or SLC27A4 or FABP6

2354. (No1)
   4.6296e-05 prot_P05413 [extracellular] + pmet_HMR_0356 [extracellular] => omega-3-arachidonic acid [cytosol]
   Genes: FABP3

2355. (No2)
   4.6296e-05 prot_Q6PCB7 [extracellular] + pmet_HMR_0356 [extracellular] => omega-3-arachidonic acid [cytosol]
   Genes: SLC27A1

2356. (No3)
   4.6296e-05 prot_P16671 [extracellular] + pmet_HMR_0356 [extracellular] => omega-3-arachidonic acid [cytosol]
   Genes: CD36

2357. (No4)
   4.6296e-05 prot_Q5K4L6 [extracellular] + pmet_HMR_0356 [extracellular] => omega-3-arachidonic acid [cytosol]
   Genes: SLC27A3

2358. (No5)
   4.6296e-05 prot_Q01469 [extracellular] + pmet_HMR_0356 [extracellular] => omega-3-arachidonic acid [cytosol]
   Genes: FABP5

2359. (No6)
   4.6296e-05 prot_Q6P1M0 [extracellular] + pmet_HMR_0356 [extracellular] => omega-3-arachidonic acid [cytosol]
   Genes: SLC27A4

2360. (No7)
   4.6296e-05 prot_P51161 [extracellular] + pmet_HMR_0356 [extracellular] => omega-3-arachidonic acid [cytosol]
   Genes: FABP6

2361. HMR_0399
   ATP [cytosol] + H2O [cytosol] + linoleate [cytosol] => ADP [cytosol] + linoleate [extracellular] + Pi [cytosol]
   Genes: ABCA1

2362. (arm)
   linoleate => pmet_HMR_0396  (extracellular)
   Genes: FABP3 or SLC27A1 or CD36 or SLC27A3 or FABP5 or SLC27A4 or FABP6

2363. (No1)
   4.6296e-05 prot_P05413 [extracellular] + pmet_HMR_0396 [extracellular] => linoleate [cytosol]
   Genes: FABP3

2364. ATP-Binding Cassette (ABC) Tcdb:3.A.1.211.1, EC 1.3.3.6
   ATP [cytosol] + H2O [cytosol] + linoleate [cytosol] => ADP [cytosol] + H+ [cytosol] + linoleate [extracellular] + Pi [cytosol]
   Genes: ABCA1

2365. Uptake of Linoleic Acid (No1)
   ATP [cytosol] + CoA [cytosol] + linoleate [extracellular] + 4.6296e-05 prot_Q6P1M0 [extracellular] => AMP [cytosol] + linoleoyl-CoA [cytosol] + PPi [cytosol]
   Genes: SLC27A4

2366. HMR_3013
   ATP [cytosol] + H2O [cytosol] + linoleoyl-CoA [cytosol] => ADP [cytosol] + linoleoyl-CoA [peroxisome] + Pi [cytosol]
   Genes: IDH3G or ABCD1 or SLC6A8 or SSR4 or BCAP31 or PLXNB3 or L1CAM

2367. ATP-Binding Cassette (ABC) Tcdb:3.A.1.203.3
   ATP [cytosol] + H2O [cytosol] + linoleoyl-CoA [cytosol] => ADP [cytosol] + H+ [cytosol] + linoleoyl-CoA [peroxisome] + Pi [cytosol]
   Genes: ABCD1

2368. (No2)
   4.6296e-05 prot_Q6PCB7 [extracellular] + pmet_HMR_0396 [extracellular] => linoleate [cytosol]
   Genes: SLC27A1

2369. (No3)
   4.6296e-05 prot_P16671 [extracellular] + pmet_HMR_0396 [extracellular] => linoleate [cytosol]
   Genes: CD36

2370. (No4)
   4.6296e-05 prot_Q5K4L6 [extracellular] + pmet_HMR_0396 [extracellular] => linoleate [cytosol]
   Genes: SLC27A3

2371. (No5)
   4.6296e-05 prot_Q01469 [extracellular] + pmet_HMR_0396 [extracellular] => linoleate [cytosol]
   Genes: FABP5

2372. (No6)
   4.6296e-05 prot_Q6P1M0 [extracellular] + pmet_HMR_0396 [extracellular] => linoleate [cytosol]
   Genes: SLC27A4

2373. (No7)
   4.6296e-05 prot_P51161 [extracellular] + pmet_HMR_0396 [extracellular] => linoleate [cytosol]
   Genes: FABP6

2374. HMR_0444
   glycerol [cytosol] => glycerol [extracellular]
   Genes: AQP7 or AQP3 or AQP7B

2375. Water And Glycerol Transport by Aqp
   glycerol [extracellular] + H2O [extracellular] => glycerol [cytosol] + H2O [cytosol]
   Genes: AQP7 or AQP3

2376. HMR_0446
   glycerol [cytosol] => glycerol [mitochondria]

2377. (reversible)
   glycerol [mitochondria] => glycerol [cytosol]

2378. Water And Glycerol Transport by Aqp (reversible)
   glycerol [cytosol] + H2O [cytosol] => glycerol [extracellular] + H2O [extracellular]
   Genes: AQP7 or AQP3

2379. (reversible)
   glycerol [extracellular] => glycerol [cytosol]
   Genes: AQP7 or AQP3 or AQP7B

2380. HMR 0770
   glucosylceramide pool [cytosol] => glucosylceramide pool [extracellular]
   Genes: GLTP

2381. (reversible)
   glucosylceramide pool [extracellular] => glucosylceramide pool [cytosol]
   Genes: GLTP

2382. HMR 0769
   glucosylceramide pool [cytosol] => glucosylceramide pool [lysosome]

2383. (reversible)
   glucosylceramide pool [lysosome] => glucosylceramide pool [cytosol]

2384. HMR_8146
   glucosylceramide pool [cytosol] => glucosylceramide pool [Golgi apparatus]
   Genes: CERT1

2385. (reversible)
   glucosylceramide pool [Golgi apparatus] => glucosylceramide pool [cytosol]
   Genes: CERT1

2386. HMR_0768
   glucosylceramide pool [cytosol] => glucosylceramide pool [endoplasmic reticulum]
   Genes: CERT1

2387. HMR_1911
   ATP [cytosol] + cholesterol [cytosol] + H2O [cytosol] => ADP [cytosol] + cholesterol [extracellular] + Pi [cytosol]
   Genes: ABCG1 or ABCA1

2388. HMR_3959
   O2- [cytosol] => O2- [extracellular]

2389. (reversible)
   O2- [extracellular] => O2- [cytosol]

2390. HMR_8411
   O2- [cytosol] => O2- [mitochondria]

2391. (reversible)
   O2- [mitochondria] => O2- [cytosol]

2392. HMR_8414
   O2- [cytosol] => O2- [peroxisome]

2393. (reversible)
   O2- [peroxisome] => O2- [cytosol]

2394. HMR_8412
   O2- [cytosol] => O2- [nucleus]

2395. (reversible)
   O2- [nucleus] => O2- [cytosol]

2396. HMR_4321
   fructose [cytosol] => fructose [extracellular]
   Genes: SLC2A11 or SLC2A8

2397. (reversible)
   fructose [extracellular] => fructose [cytosol]
   Genes: SLC2A11 or SLC2A8

2398. HMR_4847
   adenine [cytosol] => adenine [extracellular]
   Genes: SLC29A2

2399. (reversible)
   adenine [extracellular] => adenine [cytosol]
   Genes: SLC29A2

2400. HMR_4848
   hypoxanthine [cytosol] => hypoxanthine [extracellular]
   Genes: SLC29A2

2401. (reversible)
   hypoxanthine [extracellular] => hypoxanthine [cytosol]
   Genes: SLC29A2

2402. HMR_4858
   galactose [cytosol] => galactose [extracellular]
   Genes: SLC2A3 or SLC2A1 or SLC2A8

2403. (reversible)
   galactose [extracellular] => galactose [cytosol]
   Genes: SLC2A3 or SLC2A1 or SLC2A8

2404. HMR_4882
   uracil [cytosol] => uracil [extracellular]
   Genes: SLC29A2

2405. (reversible)
   uracil [extracellular] => uracil [cytosol]
   Genes: SLC29A2

2406. HMR_4947
   UTP [cytosol] => UTP [extracellular]

2407. (reversible)
   UTP [extracellular] => UTP [cytosol]

2408. (arm)
   UTP => pmet_HMR_7796  (cytosol)
   Genes: (NUP160 and NUP133 and NUP37 and NUP98 and NUP107 and NUP43 and NUP85) or NUP50 or NUP188 or NUP93 or NUP88 or NUP155 or NUP153 or NUP214 or NUP42 or NUP54 or NUP58 or RANBP2 or NUP205 or NUP35 or NUP62CL or NUP62 or LENG9

2409. (No1)
   pmet_HMR_7796 [cytosol] + 7.0146e-10 prot_P52948 [extracellular] + 7.0146e-10 prot_P57740 [extracellular] + 7.0146e-10 prot_Q12769 [extracellular] + 7.0146e-10 prot_Q8NFH3 [extracellular] + 7.0146e-10 prot_Q8NFH4 [extracellular] + 7.0146e-10 prot_Q8WUM0 [extracellular] + 7.0146e-10 prot_Q9BW27 [extracellular] => UTP [nucleus]
   Genes: NUP160 and NUP133 and NUP37 and NUP98 and NUP107 and NUP43 and NUP85

2410. (reversible) (arm)
   UTP => pmet_HMR_7796_REV  (nucleus)
   Genes: (NUP160 and NUP133 and NUP37 and NUP98 and NUP107 and NUP43 and NUP85) or NUP50 or NUP188 or NUP93 or NUP88 or NUP155 or NUP153 or NUP214 or NUP42 or NUP54 or NUP58 or RANBP2 or NUP205 or NUP35 or NUP62CL or NUP62 or LENG9

2411. (reversible) (No1)
   7.0146e-10 prot_P52948 [extracellular] + 7.0146e-10 prot_P57740 [extracellular] + 7.0146e-10 prot_Q12769 [extracellular] + 7.0146e-10 prot_Q8NFH3 [extracellular] + 7.0146e-10 prot_Q8NFH4 [extracellular] + 7.0146e-10 prot_Q8WUM0 [extracellular] + 7.0146e-10 prot_Q9BW27 [extracellular] + pmet_HMR_7796_REV [nucleus] => UTP [cytosol]
   Genes: NUP160 and NUP133 and NUP37 and NUP98 and NUP107 and NUP43 and NUP85

2412. (reversible) (No2)
   7.0146e-10 prot_Q9UKX7 [extracellular] + pmet_HMR_7796_REV [nucleus] => UTP [cytosol]
   Genes: NUP50

2413. (reversible) (No3)
   7.0146e-10 prot_Q5SRE5 [extracellular] + pmet_HMR_7796_REV [nucleus] => UTP [cytosol]
   Genes: NUP188

2414. (reversible) (No4)
   7.0146e-10 prot_Q8N1F7 [extracellular] + pmet_HMR_7796_REV [nucleus] => UTP [cytosol]
   Genes: NUP93

2415. (reversible) (No5)
   7.0146e-10 prot_Q99567 [extracellular] + pmet_HMR_7796_REV [nucleus] => UTP [cytosol]
   Genes: NUP88

2416. (reversible) (No6)
   7.0146e-10 prot_O75694 [extracellular] + pmet_HMR_7796_REV [nucleus] => UTP [cytosol]
   Genes: NUP155

2417. (reversible) (No7)
   7.0146e-10 prot_P49790 [extracellular] + pmet_HMR_7796_REV [nucleus] => UTP [cytosol]
   Genes: NUP153

2418. (reversible) (No8)
   7.0146e-10 prot_P35658 [extracellular] + pmet_HMR_7796_REV [nucleus] => UTP [cytosol]
   Genes: NUP214

2419. (reversible) (No9)
   7.0146e-10 prot_O15504 [extracellular] + pmet_HMR_7796_REV [nucleus] => UTP [cytosol]
   Genes: NUP42

2420. (reversible) (No10)
   7.0146e-10 prot_Q7Z3B4 [extracellular] + pmet_HMR_7796_REV [nucleus] => UTP [cytosol]
   Genes: NUP54

2421. (reversible) (No11)
   7.0146e-10 prot_Q9BVL2 [extracellular] + pmet_HMR_7796_REV [nucleus] => UTP [cytosol]
   Genes: NUP58

2422. (reversible) (No12)
   1.4245e-05 prot_P49792 [extracellular] + pmet_HMR_7796_REV [nucleus] => UTP [cytosol]
   Genes: RANBP2

2423. (reversible) (No13)
   7.0146e-10 prot_Q92621 [extracellular] + pmet_HMR_7796_REV [nucleus] => UTP [cytosol]
   Genes: NUP205

2424. (reversible) (No14)
   7.0146e-10 prot_Q8NFH5 [extracellular] + pmet_HMR_7796_REV [nucleus] => UTP [cytosol]
   Genes: NUP35

2425. (reversible) (No15)
   7.0146e-10 prot_Q9H1M0 [extracellular] + pmet_HMR_7796_REV [nucleus] => UTP [cytosol]
   Genes: NUP62CL

2426. (reversible) (No16)
   7.0146e-10 prot_P37198 [extracellular] + pmet_HMR_7796_REV [nucleus] => UTP [cytosol]
   Genes: NUP62

2427. (No2)
   pmet_HMR_7796 [cytosol] + 7.0146e-10 prot_Q9UKX7 [extracellular] => UTP [nucleus]
   Genes: NUP50

2428. (No3)
   pmet_HMR_7796 [cytosol] + 7.0146e-10 prot_Q5SRE5 [extracellular] => UTP [nucleus]
   Genes: NUP188

2429. (No4)
   pmet_HMR_7796 [cytosol] + 7.0146e-10 prot_Q8N1F7 [extracellular] => UTP [nucleus]
   Genes: NUP93

2430. (No5)
   pmet_HMR_7796 [cytosol] + 7.0146e-10 prot_Q99567 [extracellular] => UTP [nucleus]
   Genes: NUP88

2431. (No6)
   pmet_HMR_7796 [cytosol] + 7.0146e-10 prot_O75694 [extracellular] => UTP [nucleus]
   Genes: NUP155

2432. (No7)
   pmet_HMR_7796 [cytosol] + 7.0146e-10 prot_P49790 [extracellular] => UTP [nucleus]
   Genes: NUP153

2433. (No8)
   pmet_HMR_7796 [cytosol] + 7.0146e-10 prot_P35658 [extracellular] => UTP [nucleus]
   Genes: NUP214

2434. (No9)
   pmet_HMR_7796 [cytosol] + 7.0146e-10 prot_O15504 [extracellular] => UTP [nucleus]
   Genes: NUP42

2435. (No10)
   pmet_HMR_7796 [cytosol] + 7.0146e-10 prot_Q7Z3B4 [extracellular] => UTP [nucleus]
   Genes: NUP54

2436. (No11)
   pmet_HMR_7796 [cytosol] + 7.0146e-10 prot_Q9BVL2 [extracellular] => UTP [nucleus]
   Genes: NUP58

2437. (No12)
   pmet_HMR_7796 [cytosol] + 1.4245e-05 prot_P49792 [extracellular] => UTP [nucleus]
   Genes: RANBP2

2438. (No13)
   pmet_HMR_7796 [cytosol] + 7.0146e-10 prot_Q92621 [extracellular] => UTP [nucleus]
   Genes: NUP205

2439. (No14)
   pmet_HMR_7796 [cytosol] + 7.0146e-10 prot_Q8NFH5 [extracellular] => UTP [nucleus]
   Genes: NUP35

2440. (No15)
   pmet_HMR_7796 [cytosol] + 7.0146e-10 prot_Q9H1M0 [extracellular] => UTP [nucleus]
   Genes: NUP62CL

2441. (No16)
   pmet_HMR_7796 [cytosol] + 7.0146e-10 prot_P37198 [extracellular] => UTP [nucleus]
   Genes: NUP62

2442. HMR_4949
   urea [cytosol] => urea [extracellular]
   Genes: SLC14A1

2443. (reversible)
   urea [extracellular] => urea [cytosol]
   Genes: SLC14A1

2444. HMR_8861
   H2O [cytosol] + urea [cytosol] => H2O [extracellular] + urea [extracellular]
   Genes: SLC14A1

2445. (reversible)
   H2O [extracellular] + urea [extracellular] => H2O [cytosol] + urea [cytosol]
   Genes: SLC14A1

2446. HMR_4954
   choline [cytosol] => choline [extracellular]
   Genes: SLC44A1 or SLC44A2 or SLC44A5 or SLC44A3 or SLC22A5

2447. (reversible)
   choline [extracellular] => choline [cytosol]
   Genes: SLC44A1 or SLC44A2 or SLC44A5 or SLC44A3 or SLC22A5

2448. HMR_4973
   mannose [cytosol] => mannose [extracellular]
   Genes: SLC2A3 or SLC2A1

2449. (reversible)
   mannose [extracellular] => mannose [cytosol]
   Genes: SLC2A3 or SLC2A1

2450. HMR_4980
   thymine [cytosol] => thymine [extracellular]
   Genes: SLC29A2

2451. (reversible)
   thymine [extracellular] => thymine [cytosol]
   Genes: SLC29A2

2452. HMR_4979
   thymine [cytosol] => thymine [mitochondria]

2453. HMR_4985
   guanine [cytosol] => guanine [extracellular]
   Genes: SLC29A2

2454. (reversible)
   guanine [extracellular] => guanine [cytosol]
   Genes: SLC29A2

2455. HMR_4992
   creatine [cytosol] => creatine [extracellular]
   Genes: SLC6A8

2456. HMR_8429
   creatine [extracellular] + 2 Na+ [extracellular] => creatine [cytosol] + 2 Na+ [cytosol]
   Genes: SLC6A8

2457. (reversible)
   creatine [extracellular] => creatine [cytosol]
   Genes: SLC6A8

2458. HMR_4999
   histamine [cytosol] => histamine [extracellular]
   Genes: SLC22A1

2459. (reversible)
   histamine [extracellular] => histamine [cytosol]
   Genes: SLC22A1

2460. HMR_7633
   2 ATP [cytosol] + 2 H2O [cytosol] + 3 histamine [cytosol] => 2 ADP [cytosol] + 3 histamine [extracellular] + 2 Pi [cytosol]
   Genes: SLC18A2

2461. S-Adenosyl-L-Methionine:Histamine N-Tele-Methyltransferase, Extracellular (No1)
   histamine + SAM + 5.008e-05 prot_P50135 => H+ + SAH + N-methylhistamine  (extracellular)
   Genes: HNMT

2462. Histamine Secretion via Secretory Vesicle (ATP Driven), EC 2.7.1.1
   ATP [cytosol] + H2O [cytosol] + histamine [cytosol] => ADP [cytosol] + H+ [cytosol] + histamine [extracellular] + Pi [cytosol]
   Genes: SLC18A2

2463. HMR_5000
   ethanol [cytosol] => ethanol [extracellular]

2464. (reversible)
   ethanol [extracellular] => ethanol [cytosol]

2465. HMR_8756
   ethanol [cytosol] => ethanol [peroxisome]

2466. (reversible)
   ethanol [peroxisome] => ethanol [cytosol]

2467. HMR_5003
   cytidine [cytosol] => cytidine [extracellular]
   Genes: SLC29A1 or SLC29A2

2468. (reversible)
   cytidine [extracellular] => cytidine [cytosol]
   Genes: SLC29A1 or SLC29A2

2469. HMR_7722
   cytidine [cytosol] => cytidine [lysosome]
   Genes: SLC29A3

2470. (reversible)
   cytidine [lysosome] => cytidine [cytosol]
   Genes: SLC29A3

2471. HMR_5008
   deoxyuridine [cytosol] => deoxyuridine [extracellular]
   Genes: SLC29A1 or SLC29A2

2472. (reversible)
   deoxyuridine [extracellular] => deoxyuridine [cytosol]
   Genes: SLC29A1 or SLC29A2

2473. HMR_5010
   pyridoxamine [cytosol] => pyridoxamine [extracellular]

2474. (reversible)
   pyridoxamine [extracellular] => pyridoxamine [cytosol]

2475. HMR_5029
   glucose [cytosol] => glucose [extracellular]
   Genes: SLC2A3 or SLC2A1 or SLC2A11 or SLC2A8 or SLC2A12 or SLC2A6

2476. (reversible)
   glucose [extracellular] => glucose [cytosol]
   Genes: SLC2A3 or SLC2A1 or SLC2A11 or SLC2A8 or SLC2A12 or SLC2A6

2477. HMR_7675
   glucose [cytosol] => glucose [Golgi apparatus]
   Genes: SLC2A1

2478. (reversible)
   glucose [Golgi apparatus] => glucose [cytosol]
   Genes: SLC2A1

2479. HMR_5027
   glucose [cytosol] => glucose [endoplasmic reticulum]
   Genes: SLC2A1

2480. (reversible)
   glucose [endoplasmic reticulum] => glucose [cytosol]
   Genes: SLC2A1

2481. HMR_5032
   adenosine [cytosol] => adenosine [extracellular]
   Genes: SLC29A1 or SLC29A4 or SLC29A2

2482. Adenosine Transport Cnt3
   adenosine [extracellular] + H+ [extracellular] => adenosine [cytosol] + H+ [cytosol]
   Genes: SLC29A4

2483. HMR_5031
   adenosine [cytosol] => adenosine [mitochondria]
   Genes: SLC29A1

2484. (reversible)
   adenosine [mitochondria] => adenosine [cytosol]
   Genes: SLC29A1

2485. HMR_7714
   adenosine [cytosol] => adenosine [lysosome]
   Genes: SLC29A3

2486. (reversible)
   adenosine [lysosome] => adenosine [cytosol]
   Genes: SLC29A3

2487. Adenosine Transport Cnt3 (reversible)
   adenosine [cytosol] + H+ [cytosol] => adenosine [extracellular] + H+ [extracellular]
   Genes: SLC29A4

2488. (reversible)
   adenosine [extracellular] => adenosine [cytosol]
   Genes: SLC29A1 or SLC29A4 or SLC29A2

2489. (No1)
   adenosine [cytosol] + inosine [extracellular] + 6.6138e-11 prot_P49327 [extracellular] => adenosine [extracellular] + inosine [cytosol]
   Genes: FASN

2490. (reversible) (No1)
   adenosine [extracellular] + inosine [cytosol] + 6.6138e-11 prot_P49327 [extracellular] => adenosine [cytosol] + inosine [extracellular]
   Genes: FASN

2491. (reversible)
   inosine [extracellular] => inosine [cytosol]
   Genes: SLC29A1 or SLC29A2

2492. HMR_5042
   inosine [cytosol] => inosine [extracellular]
   Genes: SLC29A1 or SLC29A2

2493. HMR_5034
   thymidine [cytosol] => thymidine [extracellular]
   Genes: SLC29A1 or SLC29A2

2494. (reversible)
   thymidine [extracellular] => thymidine [cytosol]
   Genes: SLC29A1 or SLC29A2

2495. HMR_5033
   thymidine [cytosol] => thymidine [mitochondria]
   Genes: SLC29A1

2496. (reversible)
   thymidine [mitochondria] => thymidine [cytosol]
   Genes: SLC29A1

2497. HMR_7726
   thymidine [cytosol] => thymidine [lysosome]
   Genes: SLC29A3

2498. (reversible)
   thymidine [lysosome] => thymidine [cytosol]
   Genes: SLC29A3

2499. HMR_5035
   uridine [cytosol] => uridine [extracellular]
   Genes: SLC29A1 or SLC29A2

2500. (reversible)
   uridine [extracellular] => uridine [cytosol]
   Genes: SLC29A1 or SLC29A2

2501. HMR_7719
   uridine [cytosol] => uridine [mitochondria]
   Genes: SLC29A1

2502. (reversible)
   uridine [mitochondria] => uridine [cytosol]
   Genes: SLC29A1

2503. HMR_7718
   uridine [cytosol] => uridine [lysosome]
   Genes: SLC29A3

2504. (reversible)
   uridine [lysosome] => uridine [cytosol]
   Genes: SLC29A3

2505. HMR_5202
   antitrypsin [cytosol] => antitrypsin [extracellular]

2506. HMR_5201
   antitrypsin [extracellular] => antitrypsin [lysosome]

2507. (reversible)
   antitrypsin [extracellular] => antitrypsin [cytosol]

2508. HMR_5206
   apoA1 [cytosol] => apoA1 [extracellular]

2509. HMR_5204
   apoA1 [extracellular] => apoA1 [lysosome]

2510. (reversible)
   apoA1 [extracellular] => apoA1 [cytosol]

2511. HMR_5296
   methanol [cytosol] => methanol [extracellular]

2512. (reversible)
   methanol [extracellular] => methanol [cytosol]

2513. HMR_8753
   methanol [cytosol] => methanol [lysosome]

2514. (reversible)
   methanol [lysosome] => methanol [cytosol]

2515. HMR_5444
   ATP [cytosol] + H2O [cytosol] + S-glutathionyl-2-4-dinitrobenzene [cytosol] => ADP [cytosol] + Pi [cytosol] + S-glutathionyl-2-4-dinitrobenzene [extracellular]
   Genes: ABCC5

2516. HMR_5445
   ATP [cytosol] + H2O [cytosol] + S-glutathionyl-ethacrynic acid [cytosol] => ADP [cytosol] + Pi [cytosol] + S-glutathionyl-ethacrynic acid [extracellular]
   Genes: ABCC5

2517. HMR_5989
   H+ [extracellular] + zinc [extracellular] => H+ [cytosol] + zinc [cytosol]
   Genes: SLC7A6 or SLC39A14 or SLC11A2 or SLC39A8 or SLC39A6 or SLC39A3 or SLC39A1 or SLC39A4 or SLC39A10

2518. HMR_6370
   zinc [cytosol] => zinc [extracellular]
   Genes: SLC30A1

2519. HMR_6059
   H+ [extracellular] + thiamin [extracellular] => H+ [cytosol] + thiamin [cytosol]
   Genes: SLC19A2

2520. Thiamine Transport in via Proton Antiport (reversible)
   H+ [extracellular] + thiamin [cytosol] => H+ [cytosol] + thiamin [extracellular]
   Genes: SLC19A2

2521. Thiamine Transport in via Proton Antiport
   H+ [cytosol] + thiamin [extracellular] => H+ [extracellular] + thiamin [cytosol]
   Genes: SLC19A2

2522. HMR_6247
   prostaglandin F2alpha [extracellular] => prostaglandin F2alpha [cytosol]
   Genes: SLCO2A1

2523. HMR_6257
   reverse triiodthyronine [cytosol] => reverse triiodthyronine [extracellular]
   Genes: SLCO4A1

2524. (reversible)
   reverse triiodthyronine [extracellular] => reverse triiodthyronine [cytosol]
   Genes: SLCO4A1

2525. HMR_6266
   prostaglandin D2 [extracellular] => prostaglandin D2 [cytosol]
   Genes: SLCO2A1

2526. HMR_6366
   deoxyguanosine [cytosol] => deoxyguanosine [extracellular]
   Genes: SLC29A1 or SLC29A2

2527. (reversible)
   deoxyguanosine [extracellular] => deoxyguanosine [cytosol]
   Genes: SLC29A1 or SLC29A2

2528. HMR_4997
   deoxyguanosine [cytosol] => deoxyguanosine [mitochondria]
   Genes: SLC29A1 or SLC29A2

2529. HMR_6367
   deoxyadenosine [cytosol] => deoxyadenosine [extracellular]
   Genes: SLC29A1 or SLC29A2

2530. (reversible)
   deoxyadenosine [extracellular] => deoxyadenosine [cytosol]
   Genes: SLC29A1 or SLC29A2

2531. HMR_6368
   deoxycytidine [cytosol] => deoxycytidine [extracellular]
   Genes: SLC29A1 or SLC29A2

2532. (reversible)
   deoxycytidine [extracellular] => deoxycytidine [cytosol]
   Genes: SLC29A1 or SLC29A2

2533. HMR_8475
   deoxycytidine [cytosol] => deoxycytidine [mitochondria]
   Genes: SLC29A1 or SLC29A2

2534. (reversible)
   deoxycytidine [mitochondria] => deoxycytidine [cytosol]
   Genes: SLC29A1 or SLC29A2

2535. HMR 8476
   deoxycytidine [cytosol] => deoxycytidine [nucleus]
   Genes: SLC29A1 or SLC29A2

2536. (reversible)
   deoxycytidine [nucleus] => deoxycytidine [cytosol]
   Genes: SLC29A1 or SLC29A2

2537. HMR_6424
   alpha-tocotrienol [cytosol] => alpha-tocotrienol [extracellular]

2538. (reversible)
   alpha-tocotrienol [extracellular] => alpha-tocotrienol [cytosol]

2539. HMR_6462
   gamma-tocopherol [cytosol] => gamma-tocopherol [extracellular]

2540. (reversible)
   gamma-tocopherol [extracellular] => gamma-tocopherol [cytosol]

2541. HMR_6474
   alpha-tocopherol [cytosol] => alpha-tocopherol [extracellular]
   Genes: NPC1L1 and SCARB1

2542. (reversible)
   alpha-tocopherol [extracellular] => alpha-tocopherol [cytosol]
   Genes: NPC1L1 and SCARB1

2543. Efflux of Alpha-Tocopherol into the Lyphatics in Chylomicrons
   alpha-tocopherol [cytosol] + ATP [cytosol] + H2O [cytosol] => ADP [cytosol] + alpha-tocopherol [extracellular] + H+ [cytosol] + Pi [cytosol]
   Genes: ABCA1

2544. HMR_6516
   hydrogen-cyanide [cytosol] => hydrogen-cyanide [extracellular]

2545. (reversible)
   hydrogen-cyanide [extracellular] => hydrogen-cyanide [cytosol]

2546. HMR_7631
   Ca2+ [cytosol] + K+ [cytosol] + 4 Na+ [extracellular] => Ca2+ [extracellular] + K+ [extracellular] + 4 Na+ [cytosol]
   Genes: SLC24A1

2547. Na+/Ca2+-NH4+ Antiport
   Ca2+ [extracellular] + 4 Na+ [cytosol] + NH4+ [extracellular] => Ca2+ [cytosol] + 4 Na+ [extracellular] + NH4+ [cytosol]
   Genes: SLC24A1

2548. HMR_7632
   Ca2+ [cytosol] + 4 Na+ [extracellular] + NH3 [cytosol] => Ca2+ [extracellular] + 4 Na+ [cytosol] + NH3 [extracellular]
   Genes: SLC24A1

2549. Na+/Ca2+-NH4+ Antiport (reversible)
   Ca2+ [cytosol] + 4 Na+ [extracellular] + NH4+ [cytosol] => Ca2+ [extracellular] + 4 Na+ [cytosol] + NH4+ [extracellular]
   Genes: SLC24A1

2550. (arm)
   ATP + 2 Ca2+ + H2O => pmet_HMR_7629  (cytosol)
   Genes: ATP2C1 or ATP2B4 or ATP2B1 or ATP2A2

2551. (No1)
   pmet_HMR_7629 [cytosol] + 2.1368e-06 prot_P98194 [extracellular] => ADP [cytosol] + 2 Ca2+ [extracellular] + Pi [cytosol]
   Genes: ATP2C1

2552. (No2)
   pmet_HMR_7629 [cytosol] + 2.1368e-06 prot_P23634 [extracellular] => ADP [cytosol] + 2 Ca2+ [extracellular] + Pi [cytosol]
   Genes: ATP2B4

2553. (No3)
   pmet_HMR_7629 [cytosol] + 2.1368e-06 prot_P20020 [extracellular] => ADP [cytosol] + 2 Ca2+ [extracellular] + Pi [cytosol]
   Genes: ATP2B1

2554. (No4)
   pmet_HMR_7629 [cytosol] + 2.1368e-06 prot_P16615 [extracellular] => ADP [cytosol] + 2 Ca2+ [extracellular] + Pi [cytosol]
   Genes: ATP2A2

2555. Ca ATPase (arm)
   ATP + Ca2+ + H2O => pmet_CAATPS  (cytosol)
   Genes: ATP2B4 or ATP2B1

2556. Ca ATPase (No1)
   1.8643e-06 prot_P23634 [extracellular] + pmet_CAATPS [cytosol] => ADP [cytosol] + Ca2+ [extracellular] + H+ [extracellular] + Pi [cytosol]
   Genes: ATP2B4

2557. Ca ATPase (No2)
   1.8643e-06 prot_P20020 [extracellular] + pmet_CAATPS [cytosol] => ADP [cytosol] + Ca2+ [extracellular] + H+ [extracellular] + Pi [cytosol]
   Genes: ATP2B1

Subsystem: Transport reactions